Fatty Acid Degradation in Streptomyces pristinaespiralis
Subsystem of KBase model GCF_001278075.1, a genome-scale metabolic model of Streptomyces pristinaespiralis. It holds 7 reactions and 32 genes.
The model file names no subsystems; reactions are grouped by the subsystem or pathway that their identifiers have in BiGG, VMH, KEGG or MetaCyc, so a group may be only a fragment of its pathway.

1. (S)-3-Hydroxybutanoyl-CoA:NAD+ oxidoreductase, EC 1.1.1.211, 1.1.1.35
   NAD + (S)-3-Hydroxybutyryl-CoA <=> NADH + H+ + Acetoacetyl-CoA  (cytosol)
   Genes: SPRI_RS29610 and SPRI_RS06475 and SPRI_RS08770 and SPRI_RS01980 and SPRI_RS05040 and SPRI_RS12305
   KEGG R01975

2. Acetyl-CoA:acetyl-CoA C-acetyltransferase, EC 2.3.1.9
   2 Acetyl-CoA <=> CoA + Acetoacetyl-CoA  (cytosol)
   Genes: (SPRI_RS27275 and SPRI_RS12235 and SPRI_RS05045 and SPRI_RS22105 and SPRI_RS08765) or (SPRI_RS27275 and SPRI_RS12235 and SPRI_RS21095 and SPRI_RS05045 and SPRI_RS05485 and SPRI_RS25675 and SPRI_RS22105)
   KEGG R00238

3. acyl-CoA dehydrogenase (octanoyl-CoA)
   NADH + H+ + (2E)-Octenoyl-CoA => NAD + Octanoyl-CoA  (cytosol)
   Genes: SPRI_RS17130

4. acyl-CoA dehydrogenase (tetradecanoyl-CoA)
   NADH + H+ + (2E)-Tetradecenoyl-CoA => NAD + Myristoyl-CoA  (cytosol)
   Genes: SPRI_RS17130

5. (S)-3-Hydroxybutanoyl-CoA 3-epimerase, EC 5.1.2.3
   (S)-3-Hydroxybutyryl-CoA <=> (R)-3-Hydroxybutanoyl-CoA  (cytosol)
   Genes: SPRI_RS08770 and SPRI_RS05040 and SPRI_RS06475
   KEGG R03276

6. (S)-3-Hydroxybutanoyl-CoA hydro-lyase, EC 4.2.1.-, 4.2.1.17, 4.2.1.55
   (S)-3-Hydroxybutyryl-CoA <=> H2O + Crotonyl-CoA  (cytosol)
   Genes: SPRI_RS01970 and SPRI_RS28225 and SPRI_RS01430 and SPRI_RS35240 and SPRI_RS34995 and SPRI_RS01180 and SPRI_RS01425 and SPRI_RS21065 and SPRI_RS08770 and SPRI_RS06475 and SPRI_RS00925 and SPRI_RS11840 and SPRI_RS08990 and SPRI_RS04860 and SPRI_RS35495 and SPRI_RS34510 and SPRI_RS34990 and SPRI_RS13400
   KEGG R03026

7. Butanoyl-CoA:oxygen 2-oxidoreductase, EC 1.3.3.6, 1.3.8.1, 1.3.99.-
   Crotonyl-CoA + FADH2 => FAD + H+ + Butyryl-CoA  (cytosol)
   Genes: SPRI_RS23630
   KEGG R01175

Genes: SPRI_RS29610, SPRI_RS06475, SPRI_RS08770, SPRI_RS01980, SPRI_RS05040, SPRI_RS12305, SPRI_RS27275, SPRI_RS12235, SPRI_RS05045, SPRI_RS22105, SPRI_RS08765, SPRI_RS21095, SPRI_RS05485, SPRI_RS25675, SPRI_RS17130, SPRI_RS23630, SPRI_RS01970, SPRI_RS28225, SPRI_RS01430, SPRI_RS35240, SPRI_RS34995, SPRI_RS01180, SPRI_RS01425, SPRI_RS21065, SPRI_RS00925, SPRI_RS11840, SPRI_RS08990, SPRI_RS04860, SPRI_RS35495, SPRI_RS34510, SPRI_RS34990, SPRI_RS13400